ecHuman-GEM-isozyme (HanhanXioyoge/ECOMAP): Reactions with no subsystem (part 57 of 94)
Organism: Homo sapiens
22044 reactions and 1890 genes.

13723. MAR01022_EXP_1, EC 3.3.2.9, 3.3.2.10
   5,6-epoxytetraene + H2O -> lipoxin B4  (endoplasmic reticulum)
   Genes: EPHX2

13724. (reversible), EC 3.3.2.9, 3.3.2.10
   lipoxin B4 -> 5,6-epoxytetraene + H2O  (endoplasmic reticulum)
   Genes: EPHX2

13725. MAR01022_EXP_2, EC 3.3.2.9, 3.3.2.10
   5,6-epoxytetraene + H2O -> lipoxin B4  (endoplasmic reticulum)
   Genes: EPHX1

13726. (reversible), EC 3.3.2.9, 3.3.2.10
   lipoxin B4 -> 5,6-epoxytetraene + H2O  (endoplasmic reticulum)
   Genes: EPHX1

13727. MAR01027_EXP_1, EC 3.3.2.9, 3.3.2.10
   5,6-epoxytetraene + H2O -> lipoxin A4  (endoplasmic reticulum)
   Genes: EPHX2

13728. (reversible), EC 3.3.2.9, 3.3.2.10
   lipoxin A4 -> 5,6-epoxytetraene + H2O  (endoplasmic reticulum)
   Genes: EPHX2

13729. MAR01027_EXP_2, EC 3.3.2.9, 3.3.2.10
   5,6-epoxytetraene + H2O -> lipoxin A4  (endoplasmic reticulum)
   Genes: EPHX1

13730. (reversible), EC 3.3.2.9, 3.3.2.10
   lipoxin A4 -> 5,6-epoxytetraene + H2O  (endoplasmic reticulum)
   Genes: EPHX1

13731. arachidonate:oxygen 15-oxidoreductase, EC 1.13.11.33
   arachidonate + O2 -> 15(S)-HPETE  (endoplasmic reticulum)
   Genes: ALOX15B

13732. MAR00997_EXP_1, EC 1.14.99.1
   arachidonate + H+ + NADPH + O2 -> 15(R)-HETE + H2O + NADP+  (endoplasmic reticulum)
   Genes: PTGS2

13733. MAR01000, EC 1.13.11.34
   15(R)-HETE + O2 -> (5S,6S)-epoxy-(15R)-hydroxy-ETE + H2O  (endoplasmic reticulum)
   Genes: ALOX5

13734. MAR01004_EXP_1, EC 3.3.2.9, 3.3.2.10
   (5S,6S)-epoxy-(15R)-hydroxy-ETE + H2O -> 15-epi-lipoxin A4  (endoplasmic reticulum)
   Genes: EPHX2

13735. (reversible), EC 3.3.2.9, 3.3.2.10
   15-epi-lipoxin A4 -> (5S,6S)-epoxy-(15R)-hydroxy-ETE + H2O  (endoplasmic reticulum)
   Genes: EPHX2

13736. MAR01004_EXP_2, EC 3.3.2.9, 3.3.2.10
   (5S,6S)-epoxy-(15R)-hydroxy-ETE + H2O -> 15-epi-lipoxin A4  (endoplasmic reticulum)
   Genes: EPHX1

13737. (reversible), EC 3.3.2.9, 3.3.2.10
   15-epi-lipoxin A4 -> (5S,6S)-epoxy-(15R)-hydroxy-ETE + H2O  (endoplasmic reticulum)
   Genes: EPHX1

13738. MAR01008_EXP_1, EC 3.3.2.9, 3.3.2.10
   (5S,6S)-epoxy-(15R)-hydroxy-ETE + H2O -> 15-epi-lipoxin B4  (endoplasmic reticulum)
   Genes: EPHX2

13739. (reversible), EC 3.3.2.9, 3.3.2.10
   15-epi-lipoxin B4 -> (5S,6S)-epoxy-(15R)-hydroxy-ETE + H2O  (endoplasmic reticulum)
   Genes: EPHX2

13740. MAR01008_EXP_2, EC 3.3.2.9, 3.3.2.10
   (5S,6S)-epoxy-(15R)-hydroxy-ETE + H2O -> 15-epi-lipoxin B4  (endoplasmic reticulum)
   Genes: EPHX1

13741. (reversible), EC 3.3.2.9, 3.3.2.10
   15-epi-lipoxin B4 -> (5S,6S)-epoxy-(15R)-hydroxy-ETE + H2O  (endoplasmic reticulum)
   Genes: EPHX1

13742. MAR00997_EXP_2, EC 1.14.99.1
   arachidonate + H+ + NADPH + O2 -> 15(R)-HETE + H2O + NADP+  (endoplasmic reticulum)
   Genes: PTGS1

13743. arachidonate:oxygen 12-oxidoreductase, EC 1.13.11.31
   arachidonate + O2 -> 12(S)-HPETE  (endoplasmic reticulum)
   Genes: ALOX12

13744. 12-HPETE hydroxymutase, EC 1.11.1.9
   12(S)-HPETE -> hepoxilin A3  (endoplasmic reticulum)
   Genes: GPX7

13745. 12-HPETE hydroxymutase (reversible), EC 1.11.1.9
   hepoxilin A3 -> 12(S)-HPETE  (endoplasmic reticulum)
   Genes: GPX7

13746. 12-HPETE hydroxymutase, EC 1.11.1.9
   12(S)-HPETE -> hepoxilin A3  (endoplasmic reticulum)
   Genes: PRDX6

13747. 12-HPETE hydroxymutase (reversible), EC 1.11.1.9
   hepoxilin A3 -> 12(S)-HPETE  (endoplasmic reticulum)
   Genes: PRDX6

13748. 12-HPETE hydroxymutase, EC 1.11.1.9
   12(S)-HPETE -> hepoxilin A3  (endoplasmic reticulum)
   Genes: GPX8

13749. 12-HPETE hydroxymutase (reversible), EC 1.11.1.9
   hepoxilin A3 -> 12(S)-HPETE  (endoplasmic reticulum)
   Genes: GPX8

13750. 12-HPETE hydroxymutase, EC 1.11.1.9
   12(S)-HPETE -> hepoxilin A3  (endoplasmic reticulum)
   Genes: GPX4

13751. 12-HPETE hydroxymutase (reversible), EC 1.11.1.9
   hepoxilin A3 -> 12(S)-HPETE  (endoplasmic reticulum)
   Genes: GPX4

13752. 12-HPETE hydroxymutase, EC 1.11.1.9
   12(S)-HPETE -> hepoxilin A3  (endoplasmic reticulum)
   Genes: GPX2

13753. 12-HPETE hydroxymutase (reversible), EC 1.11.1.9
   hepoxilin A3 -> 12(S)-HPETE  (endoplasmic reticulum)
   Genes: GPX2

13754. 12-HPETE hydroxymutase, EC 1.11.1.9
   12(S)-HPETE -> hepoxilin A3  (endoplasmic reticulum)
   Genes: GPX6

13755. 12-HPETE hydroxymutase (reversible), EC 1.11.1.9
   hepoxilin A3 -> 12(S)-HPETE  (endoplasmic reticulum)
   Genes: GPX6

13756. 12-HPETE hydroxymutase, EC 1.11.1.9
   12(S)-HPETE -> hepoxilin A3  (endoplasmic reticulum)
   Genes: GPX3

13757. 12-HPETE hydroxymutase (reversible), EC 1.11.1.9
   hepoxilin A3 -> 12(S)-HPETE  (endoplasmic reticulum)
   Genes: GPX3

13758. 12-HPETE hydroxymutase, EC 1.11.1.9
   12(S)-HPETE -> hepoxilin A3  (endoplasmic reticulum)
   Genes: GPX5

13759. 12-HPETE hydroxymutase (reversible), EC 1.11.1.9
   hepoxilin A3 -> 12(S)-HPETE  (endoplasmic reticulum)
   Genes: GPX5

13760. 12-HPETE hydroxymutase, EC 1.11.1.9
   12(S)-HPETE -> hepoxilin A3  (endoplasmic reticulum)
   Genes: GPX1

13761. 12-HPETE hydroxymutase (reversible), EC 1.11.1.9
   hepoxilin A3 -> 12(S)-HPETE  (endoplasmic reticulum)
   Genes: GPX1

13762. MAR01057_EXP_1, EC 3.3.2.9, 3.3.2.10
   H2O + hepoxilin A3 -> trioxilin A3  (endoplasmic reticulum)
   Genes: EPHX2

13763. (reversible), EC 3.3.2.9, 3.3.2.10
   trioxilin A3 -> H2O + hepoxilin A3  (endoplasmic reticulum)
   Genes: EPHX2

13764. MAR01057_EXP_2, EC 3.3.2.9, 3.3.2.10
   H2O + hepoxilin A3 -> trioxilin A3  (endoplasmic reticulum)
   Genes: EPHX1

13765. (reversible), EC 3.3.2.9, 3.3.2.10
   trioxilin A3 -> H2O + hepoxilin A3  (endoplasmic reticulum)
   Genes: EPHX1

13766. MAR01061_EXP_1, EC 1.14.13.30
   H+ + hepoxilin A3 + NADPH + O2 -> 20-OH-hepoxilin A3 + H2O + NADP+  (endoplasmic reticulum)
   Genes: CYP4F11

13767. MAR01061_EXP_2, EC 1.14.13.30
   H+ + hepoxilin A3 + NADPH + O2 -> 20-OH-hepoxilin A3 + H2O + NADP+  (endoplasmic reticulum)
   Genes: CYP4F22

13768. MAR01061_EXP_3, EC 1.14.13.30
   H+ + hepoxilin A3 + NADPH + O2 -> 20-OH-hepoxilin A3 + H2O + NADP+  (endoplasmic reticulum)
   Genes: CYP4F2

13769. MAR01061_EXP_4, EC 1.14.13.30
   H+ + hepoxilin A3 + NADPH + O2 -> 20-OH-hepoxilin A3 + H2O + NADP+  (endoplasmic reticulum)
   Genes: CYP4F8

13770. MAR01061_EXP_5, EC 1.14.13.30
   H+ + hepoxilin A3 + NADPH + O2 -> 20-OH-hepoxilin A3 + H2O + NADP+  (endoplasmic reticulum)
   Genes: CYP4F3

13771. Arachidonate:oxygen oxidoreductase, EC 1.14.99.1
   arachidonate + 2 O2 -> prostaglandin G2  (endoplasmic reticulum)
   Genes: PTGS2

13772. MAR01307_EXP_1, EC 1.14.99.1
   2 H+ + prostaglandin G2 -> H2O + prostaglandin H2  (endoplasmic reticulum)
   Genes: PTGS2

13773. (5Z,13E)-(15S)-9alpha,11alpha-Epidioxy-15-hydroxyprosta-5,13- dienoate 6-isomerase, EC 5.3.99.4
   prostaglandin H2 -> prostaglandin I2  (endoplasmic reticulum)
   Genes: PTGIS

13774. (reversible)
   H2O + prostaglandin I2 -> 6-oxo-prostaglandin F1alpha  (endoplasmic reticulum)

13775. MAR01310
   6-oxo-prostaglandin F1alpha -> H2O + prostaglandin I2  (endoplasmic reticulum)

13776. (5Z,13E)-(15S)-9alpha,11alpha-Epidioxy-15-hydroxyprosta-5,13-thromboxane-A2-isomerase, EC 5.3.99.5
   prostaglandin H2 -> thromboxane A2  (endoplasmic reticulum)
   Genes: TBXAS1

13777. MAR01315
   H2O + thromboxane A2 -> thromboxane B2  (endoplasmic reticulum)

13778. (reversible)
   thromboxane B2 -> H2O + thromboxane A2  (endoplasmic reticulum)

13779. (5Z,13E)-(15S)-9alpha,11alpha-epidioxy-15-hydroxyprosta-5,13- dienoate D-isomerase (reversible), EC 5.3.99.2
   prostaglandin H2 -> prostaglandin D2  (endoplasmic reticulum)
   Genes: PTGDS

13780. (reversible)
   prostaglandin D2 -> H2O + prostaglandin J2  (endoplasmic reticulum)

13781. MAR01333
   H2O + prostaglandin J2 -> prostaglandin D2  (endoplasmic reticulum)

13782. (reversible)
   prostaglandin D2 -> delta-12-prostaglandin J2 + H2O  (endoplasmic reticulum)

13783. MAR01335
   delta-12-prostaglandin J2 + H2O -> prostaglandin D2  (endoplasmic reticulum)

13784. (5Z,13E)-(15S)-9alpha,11alpha-epidioxy-15-hydroxyprosta-5,13- dienoate D-isomerase, EC 5.3.99.2
   prostaglandin D2 -> prostaglandin H2  (endoplasmic reticulum)
   Genes: PTGDS

13785. (5Z,13E)-(15S)-9alpha,11alpha-epidioxy-15-hydroxyprosta-5,13- dienoate D-isomerase (reversible), EC 5.3.99.2
   prostaglandin H2 -> prostaglandin D2  (endoplasmic reticulum)
   Genes: HPGDS

13786. (5Z,13E)-(15S)-9alpha,11alpha-epidioxy-15-hydroxyprosta-5,13- dienoate D-isomerase, EC 5.3.99.2
   prostaglandin D2 -> prostaglandin H2  (endoplasmic reticulum)
   Genes: HPGDS

13787. (5Z,13E)-(15S)-9alpha,11alpha-epidioxy-15-hydroxyprosta-5,13- dienoate E-isomerase (reversible), EC 5.3.99.3
   prostaglandin H2 -> prostaglandin E2  (endoplasmic reticulum)
   Genes: PTGES3

13788. (5Z,13E)-(15S)-9alpha,11alpha-epidioxy-15-hydroxyprosta-5,13- dienoate E-isomerase, EC 5.3.99.3
   prostaglandin E2 -> prostaglandin H2  (endoplasmic reticulum)
   Genes: PTGES3

13789. (5Z,13E)-(15S)-9alpha,11alpha-epidioxy-15-hydroxyprosta-5,13- dienoate E-isomerase (reversible), EC 5.3.99.3
   prostaglandin H2 -> prostaglandin E2  (endoplasmic reticulum)
   Genes: PTGES2

13790. (5Z,13E)-(15S)-9alpha,11alpha-epidioxy-15-hydroxyprosta-5,13- dienoate E-isomerase, EC 5.3.99.3
   prostaglandin E2 -> prostaglandin H2  (endoplasmic reticulum)
   Genes: PTGES2

13791. (5Z,13E)-(15S)-9alpha,11alpha-epidioxy-15-hydroxyprosta-5,13- dienoate E-isomerase (reversible), EC 5.3.99.3
   prostaglandin H2 -> prostaglandin E2  (endoplasmic reticulum)
   Genes: PTGES

13792. (5Z,13E)-(15S)-9alpha,11alpha-epidioxy-15-hydroxyprosta-5,13- dienoate E-isomerase, EC 5.3.99.3
   prostaglandin E2 -> prostaglandin H2  (endoplasmic reticulum)
   Genes: PTGES

13793. (reversible)
   delta-12-prostaglandin J2 -> prostaglandin J2  (endoplasmic reticulum)

13794. MAR03836
   prostaglandin J2 -> delta-12-prostaglandin J2  (endoplasmic reticulum)

13795. MAR01307_EXP_2, EC 1.14.99.1
   2 H+ + prostaglandin G2 -> H2O + prostaglandin H2  (endoplasmic reticulum)
   Genes: PTGS1

13796. Arachidonate:oxygen oxidoreductase, EC 1.14.99.1
   arachidonate + 2 O2 -> prostaglandin G2  (endoplasmic reticulum)
   Genes: PTGS1

13797. Arachidonate:CoA ligase (AMP-forming) (reversible), EC 6.2.1.3
   arachidonate + ATP + CoA -> AMP + arachidonyl-CoA + PPi  (endoplasmic reticulum)
   Genes: ACSL4

13798. palmitoyl-CoA:L-carnitine O-palmitoyltransferase (reversible), EC 2.3.1.7
   arachidonyl-CoA + L-carnitine -> arachidonyl-carnitine + CoA  (endoplasmic reticulum)
   Genes: CRAT

13799. palmitoyl-CoA:L-carnitine O-palmitoyltransferase, EC 2.3.1.7
   arachidonyl-carnitine + CoA -> arachidonyl-CoA + L-carnitine  (endoplasmic reticulum)
   Genes: CRAT

13800. Arachidonate:CoA ligase (AMP-forming), EC 6.2.1.3
   AMP + arachidonyl-CoA + PPi -> arachidonate + ATP + CoA  (endoplasmic reticulum)
   Genes: ACSL4

13801. Arachidonate:CoA ligase (AMP-forming) (reversible), EC 6.2.1.3
   arachidonate + ATP + CoA -> AMP + arachidonyl-CoA + PPi  (endoplasmic reticulum)
   Genes: ACSBG1

13802. Arachidonate:CoA ligase (AMP-forming), EC 6.2.1.3
   AMP + arachidonyl-CoA + PPi -> arachidonate + ATP + CoA  (endoplasmic reticulum)
   Genes: ACSBG1

13803. Arachidonate:CoA ligase (AMP-forming) (reversible), EC 6.2.1.3
   arachidonate + ATP + CoA -> AMP + arachidonyl-CoA + PPi  (endoplasmic reticulum)
   Genes: ACSL3

13804. Arachidonate:CoA ligase (AMP-forming), EC 6.2.1.3
   AMP + arachidonyl-CoA + PPi -> arachidonate + ATP + CoA  (endoplasmic reticulum)
   Genes: ACSL3

13805. Arachidonate:CoA ligase (AMP-forming) (reversible), EC 6.2.1.3
   arachidonate + ATP + CoA -> AMP + arachidonyl-CoA + PPi  (endoplasmic reticulum)
   Genes: ACSBG2

13806. Arachidonate:CoA ligase (AMP-forming), EC 6.2.1.3
   AMP + arachidonyl-CoA + PPi -> arachidonate + ATP + CoA  (endoplasmic reticulum)
   Genes: ACSBG2

13807. Arachidonate:CoA ligase (AMP-forming) (reversible), EC 6.2.1.3
   arachidonate + ATP + CoA -> AMP + arachidonyl-CoA + PPi  (endoplasmic reticulum)
   Genes: SLC27A2

13808. Arachidonate:CoA ligase (AMP-forming), EC 6.2.1.3
   AMP + arachidonyl-CoA + PPi -> arachidonate + ATP + CoA  (endoplasmic reticulum)
   Genes: SLC27A2

13809. Arachidonate:CoA ligase (AMP-forming) (reversible), EC 6.2.1.3
   arachidonate + ATP + CoA -> AMP + arachidonyl-CoA + PPi  (endoplasmic reticulum)
   Genes: ACSL1

13810. Arachidonate:CoA ligase (AMP-forming), EC 6.2.1.3
   AMP + arachidonyl-CoA + PPi -> arachidonate + ATP + CoA  (endoplasmic reticulum)
   Genes: ACSL1

13811. Arachidonate:CoA ligase (AMP-forming) (reversible), EC 6.2.1.3
   arachidonate + ATP + CoA -> AMP + arachidonyl-CoA + PPi  (endoplasmic reticulum)
   Genes: ACSL6

13812. Arachidonate:CoA ligase (AMP-forming), EC 6.2.1.3
   AMP + arachidonyl-CoA + PPi -> arachidonate + ATP + CoA  (endoplasmic reticulum)
   Genes: ACSL6

13813. Arachidonate:CoA ligase (AMP-forming) (reversible), EC 6.2.1.3
   arachidonate + ATP + CoA -> AMP + arachidonyl-CoA + PPi  (endoplasmic reticulum)
   Genes: ACSL5

13814. Arachidonate:CoA ligase (AMP-forming), EC 6.2.1.3
   AMP + arachidonyl-CoA + PPi -> arachidonate + ATP + CoA  (endoplasmic reticulum)
   Genes: ACSL5

13815. MAR08554, EC 1.14.14.1
   arachidonate + H+ + NADPH + O2 -> 12-hydroxy-arachidonate + H2O + NADP+  (endoplasmic reticulum)
   Genes: CYP2F1

13816. MAR08555, EC 1.14.14.1
   arachidonate + H+ + NADPH + O2 -> 18-hydroxy-arachidonate + H2O + NADP+  (endoplasmic reticulum)
   Genes: CYP4F8

13817. MAR08556, EC 1.14.14.1
   arachidonate + H+ + NADPH + O2 -> 10-HETE + H2O + NADP+  (endoplasmic reticulum)
   Genes: CYP4F12

13818. MAR08558_EXP_1, EC 1.14.99.1
   arachidonate + H+ + NADPH + 2 O2 -> H2O + NADP+ + prostaglandin H2  (endoplasmic reticulum)
   Genes: PTGS2

13819. MAR08558_EXP_2, EC 1.14.99.1
   arachidonate + H+ + NADPH + 2 O2 -> H2O + NADP+ + prostaglandin H2  (endoplasmic reticulum)
   Genes: PTGS1

13820. Acyl-CoA:cholesterol O-acyltransferase, EC 2.3.1.26
   arachidonyl-CoA + cholesterol -> cholesterol-ester-arach + CoA  (endoplasmic reticulum)
   Genes: SOAT2

13821. Acetyl-CoA:carnitine O-acetyltransferase (reversible), EC 2.3.1.7
   acetyl-CoA + L-carnitine -> CoA + O-acetylcarnitine  (endoplasmic reticulum)
   Genes: CRAT

13822. Acetyl-CoA:carnitine O-acetyltransferase, EC 2.3.1.7
   CoA + O-acetylcarnitine -> acetyl-CoA + L-carnitine  (endoplasmic reticulum)
   Genes: CRAT

13823. palmitoyl-CoA:L-carnitine O-palmitoyltransferase (reversible), EC 2.3.1.7
   L-carnitine + malonyl-CoA -> CoA + malonyl-carnitin  (endoplasmic reticulum)
   Genes: CRAT

13824. palmitoyl-CoA:L-carnitine O-palmitoyltransferase, EC 2.3.1.7
   CoA + malonyl-carnitin -> L-carnitine + malonyl-CoA  (endoplasmic reticulum)
   Genes: CRAT

13825. (reversible), EC 2.3.1.7
   lauroyl-CoA + L-carnitine -> CoA + dodecanoylcarnitine  (endoplasmic reticulum)
   Genes: CRAT

13826. MAR02788, EC 2.3.1.7
   CoA + dodecanoylcarnitine -> lauroyl-CoA + L-carnitine  (endoplasmic reticulum)
   Genes: CRAT

13827. MAR02942_EXP_1, EC 6.2.1.3
   AMP + lauroyl-CoA + PPi -> ATP + CoA + lauric acid  (endoplasmic reticulum)
   Genes: ACSL4

13828. (reversible), EC 6.2.1.3
   ATP + CoA + lauric acid -> AMP + lauroyl-CoA + PPi  (endoplasmic reticulum)
   Genes: ACSL4

13829. MAR02942_EXP_2, EC 6.2.1.3
   AMP + lauroyl-CoA + PPi -> ATP + CoA + lauric acid  (endoplasmic reticulum)
   Genes: ACSBG1

13830. (reversible), EC 6.2.1.3
   ATP + CoA + lauric acid -> AMP + lauroyl-CoA + PPi  (endoplasmic reticulum)
   Genes: ACSBG1

13831. MAR02942_EXP_3, EC 6.2.1.3
   AMP + lauroyl-CoA + PPi -> ATP + CoA + lauric acid  (endoplasmic reticulum)
   Genes: ACSL3

13832. (reversible), EC 6.2.1.3
   ATP + CoA + lauric acid -> AMP + lauroyl-CoA + PPi  (endoplasmic reticulum)
   Genes: ACSL3

13833. MAR02942_EXP_4, EC 6.2.1.3
   AMP + lauroyl-CoA + PPi -> ATP + CoA + lauric acid  (endoplasmic reticulum)
   Genes: ACSBG2

13834. (reversible), EC 6.2.1.3
   ATP + CoA + lauric acid -> AMP + lauroyl-CoA + PPi  (endoplasmic reticulum)
   Genes: ACSBG2

13835. MAR02942_EXP_5, EC 6.2.1.3
   AMP + lauroyl-CoA + PPi -> ATP + CoA + lauric acid  (endoplasmic reticulum)
   Genes: SLC27A2

13836. (reversible), EC 6.2.1.3
   ATP + CoA + lauric acid -> AMP + lauroyl-CoA + PPi  (endoplasmic reticulum)
   Genes: SLC27A2

13837. MAR02942_EXP_6, EC 6.2.1.3
   AMP + lauroyl-CoA + PPi -> ATP + CoA + lauric acid  (endoplasmic reticulum)
   Genes: ACSL1

13838. (reversible), EC 6.2.1.3
   ATP + CoA + lauric acid -> AMP + lauroyl-CoA + PPi  (endoplasmic reticulum)
   Genes: ACSL1

13839. MAR02942_EXP_7, EC 6.2.1.3
   AMP + lauroyl-CoA + PPi -> ATP + CoA + lauric acid  (endoplasmic reticulum)
   Genes: ACSL6

13840. (reversible), EC 6.2.1.3
   ATP + CoA + lauric acid -> AMP + lauroyl-CoA + PPi  (endoplasmic reticulum)
   Genes: ACSL6

13841. MAR02942_EXP_8, EC 6.2.1.3
   AMP + lauroyl-CoA + PPi -> ATP + CoA + lauric acid  (endoplasmic reticulum)
   Genes: ACSL5

13842. (reversible), EC 6.2.1.3
   ATP + CoA + lauric acid -> AMP + lauroyl-CoA + PPi  (endoplasmic reticulum)
   Genes: ACSL5

13843. (reversible), EC 2.3.1.7
   L-carnitine + tridecanoyl-CoA -> CoA + tridecanoylcarnitine  (endoplasmic reticulum)
   Genes: CRAT

13844. MAR02790, EC 2.3.1.7
   CoA + tridecanoylcarnitine -> L-carnitine + tridecanoyl-CoA  (endoplasmic reticulum)
   Genes: CRAT

13845. (reversible), EC 2.3.1.7
   L-carnitine + myristoyl-CoA -> CoA + tetradecanoylcarnitine  (endoplasmic reticulum)
   Genes: CRAT

13846. MAR02792, EC 2.3.1.7
   CoA + tetradecanoylcarnitine -> L-carnitine + myristoyl-CoA  (endoplasmic reticulum)
   Genes: CRAT

13847. MAR02798, EC 2.3.1.7
   5-tetradecenoyl-CoA + L-carnitine -> CoA + tetradecenoylcarnitine(9)  (endoplasmic reticulum)
   Genes: CRAT

13848. (reversible), EC 2.3.1.7
   CoA + tetradecenoylcarnitine(9) -> 5-tetradecenoyl-CoA + L-carnitine  (endoplasmic reticulum)
   Genes: CRAT

13849. MAR02945_EXP_1, EC 6.2.1.3
   5-tetradecenoyl-CoA + AMP + PPi -> ATP + CoA + physeteric acid  (endoplasmic reticulum)
   Genes: ACSL4

13850. (reversible), EC 6.2.1.3
   ATP + CoA + physeteric acid -> 5-tetradecenoyl-CoA + AMP + PPi  (endoplasmic reticulum)
   Genes: ACSL4

13851. MAR02945_EXP_2, EC 6.2.1.3
   5-tetradecenoyl-CoA + AMP + PPi -> ATP + CoA + physeteric acid  (endoplasmic reticulum)
   Genes: ACSBG1

13852. (reversible), EC 6.2.1.3
   ATP + CoA + physeteric acid -> 5-tetradecenoyl-CoA + AMP + PPi  (endoplasmic reticulum)
   Genes: ACSBG1

13853. MAR02945_EXP_3, EC 6.2.1.3
   5-tetradecenoyl-CoA + AMP + PPi -> ATP + CoA + physeteric acid  (endoplasmic reticulum)
   Genes: ACSL3

13854. (reversible), EC 6.2.1.3
   ATP + CoA + physeteric acid -> 5-tetradecenoyl-CoA + AMP + PPi  (endoplasmic reticulum)
   Genes: ACSL3

13855. MAR02945_EXP_4, EC 6.2.1.3
   5-tetradecenoyl-CoA + AMP + PPi -> ATP + CoA + physeteric acid  (endoplasmic reticulum)
   Genes: ACSBG2

13856. (reversible), EC 6.2.1.3
   ATP + CoA + physeteric acid -> 5-tetradecenoyl-CoA + AMP + PPi  (endoplasmic reticulum)
   Genes: ACSBG2

13857. MAR02945_EXP_5, EC 6.2.1.3
   5-tetradecenoyl-CoA + AMP + PPi -> ATP + CoA + physeteric acid  (endoplasmic reticulum)
   Genes: SLC27A2

13858. (reversible), EC 6.2.1.3
   ATP + CoA + physeteric acid -> 5-tetradecenoyl-CoA + AMP + PPi  (endoplasmic reticulum)
   Genes: SLC27A2

13859. MAR02945_EXP_6, EC 6.2.1.3
   5-tetradecenoyl-CoA + AMP + PPi -> ATP + CoA + physeteric acid  (endoplasmic reticulum)
   Genes: ACSL1

13860. (reversible), EC 6.2.1.3
   ATP + CoA + physeteric acid -> 5-tetradecenoyl-CoA + AMP + PPi  (endoplasmic reticulum)
   Genes: ACSL1

13861. MAR02945_EXP_7, EC 6.2.1.3
   5-tetradecenoyl-CoA + AMP + PPi -> ATP + CoA + physeteric acid  (endoplasmic reticulum)
   Genes: ACSL6

13862. (reversible), EC 6.2.1.3
   ATP + CoA + physeteric acid -> 5-tetradecenoyl-CoA + AMP + PPi  (endoplasmic reticulum)
   Genes: ACSL6

13863. MAR02945_EXP_8, EC 6.2.1.3
   5-tetradecenoyl-CoA + AMP + PPi -> ATP + CoA + physeteric acid  (endoplasmic reticulum)
   Genes: ACSL5

13864. (reversible), EC 6.2.1.3
   ATP + CoA + physeteric acid -> 5-tetradecenoyl-CoA + AMP + PPi  (endoplasmic reticulum)
   Genes: ACSL5

13865. (reversible), EC 2.3.1.7
   L-carnitine + pentadecanoyl-CoA -> CoA + pentadecanoylcarnitine  (endoplasmic reticulum)
   Genes: CRAT

13866. MAR02800, EC 2.3.1.7
   CoA + pentadecanoylcarnitine -> L-carnitine + pentadecanoyl-CoA  (endoplasmic reticulum)
   Genes: CRAT

13867. palmitoyl-CoA:L-carnitine O-palmitoyltransferase (reversible), EC 2.3.1.7
   L-carnitine + palmitoyl-CoA -> CoA + L-palmitoylcarnitine  (endoplasmic reticulum)
   Genes: CRAT

13868. palmitoyl-CoA:L-carnitine O-palmitoyltransferase, EC 2.3.1.7
   CoA + L-palmitoylcarnitine -> L-carnitine + palmitoyl-CoA  (endoplasmic reticulum)
   Genes: CRAT

13869. palmitoyl-CoA:L-carnitine O-palmitoyltransferase (reversible), EC 2.3.1.7
   L-carnitine + palmitoleoyl-CoA -> CoA + palmitoleoyl-carnitine  (endoplasmic reticulum)
   Genes: CRAT

13870. palmitoyl-CoA:L-carnitine O-palmitoyltransferase, EC 2.3.1.7
   CoA + palmitoleoyl-carnitine -> L-carnitine + palmitoleoyl-CoA  (endoplasmic reticulum)
   Genes: CRAT

13871. (reversible), EC 2.3.1.7
   heptadecanoyl-CoA + L-carnitine -> CoA + heptadecanoylcarnitine  (endoplasmic reticulum)
   Genes: CRAT

13872. MAR02812, EC 2.3.1.7
   CoA + heptadecanoylcarnitine -> heptadecanoyl-CoA + L-carnitine  (endoplasmic reticulum)
   Genes: CRAT

13873. MAR02954_EXP_1, EC 6.2.1.3
   AMP + heptadecanoyl-CoA + PPi -> ATP + CoA + margaric acid  (endoplasmic reticulum)
   Genes: ACSL4

13874. (reversible), EC 6.2.1.3
   ATP + CoA + margaric acid -> AMP + heptadecanoyl-CoA + PPi  (endoplasmic reticulum)
   Genes: ACSL4

13875. MAR02954_EXP_2, EC 6.2.1.3
   AMP + heptadecanoyl-CoA + PPi -> ATP + CoA + margaric acid  (endoplasmic reticulum)
   Genes: ACSBG1

13876. (reversible), EC 6.2.1.3
   ATP + CoA + margaric acid -> AMP + heptadecanoyl-CoA + PPi  (endoplasmic reticulum)
   Genes: ACSBG1

13877. MAR02954_EXP_3, EC 6.2.1.3
   AMP + heptadecanoyl-CoA + PPi -> ATP + CoA + margaric acid  (endoplasmic reticulum)
   Genes: ACSL3

13878. (reversible), EC 6.2.1.3
   ATP + CoA + margaric acid -> AMP + heptadecanoyl-CoA + PPi  (endoplasmic reticulum)
   Genes: ACSL3

13879. MAR02954_EXP_4, EC 6.2.1.3
   AMP + heptadecanoyl-CoA + PPi -> ATP + CoA + margaric acid  (endoplasmic reticulum)
   Genes: ACSBG2

13880. (reversible), EC 6.2.1.3
   ATP + CoA + margaric acid -> AMP + heptadecanoyl-CoA + PPi  (endoplasmic reticulum)
   Genes: ACSBG2

13881. MAR02954_EXP_5, EC 6.2.1.3
   AMP + heptadecanoyl-CoA + PPi -> ATP + CoA + margaric acid  (endoplasmic reticulum)
   Genes: SLC27A2

13882. (reversible), EC 6.2.1.3
   ATP + CoA + margaric acid -> AMP + heptadecanoyl-CoA + PPi  (endoplasmic reticulum)
   Genes: SLC27A2

13883. MAR02954_EXP_6, EC 6.2.1.3
   AMP + heptadecanoyl-CoA + PPi -> ATP + CoA + margaric acid  (endoplasmic reticulum)
   Genes: ACSL1

13884. (reversible), EC 6.2.1.3
   ATP + CoA + margaric acid -> AMP + heptadecanoyl-CoA + PPi  (endoplasmic reticulum)
   Genes: ACSL1

13885. MAR02954_EXP_7, EC 6.2.1.3
   AMP + heptadecanoyl-CoA + PPi -> ATP + CoA + margaric acid  (endoplasmic reticulum)
   Genes: ACSL6

13886. (reversible), EC 6.2.1.3
   ATP + CoA + margaric acid -> AMP + heptadecanoyl-CoA + PPi  (endoplasmic reticulum)
   Genes: ACSL6

13887. MAR02954_EXP_8, EC 6.2.1.3
   AMP + heptadecanoyl-CoA + PPi -> ATP + CoA + margaric acid  (endoplasmic reticulum)
   Genes: ACSL5

13888. (reversible), EC 6.2.1.3
   ATP + CoA + margaric acid -> AMP + heptadecanoyl-CoA + PPi  (endoplasmic reticulum)
   Genes: ACSL5

13889. (reversible), EC 2.3.1.7
   L-carnitine + stearoyl-CoA -> CoA + stearoylcarnitine  (endoplasmic reticulum)
   Genes: CRAT

13890. MAR02819, EC 2.3.1.7
   CoA + stearoylcarnitine -> L-carnitine + stearoyl-CoA  (endoplasmic reticulum)
   Genes: CRAT

13891. (reversible), EC 2.3.1.7
   cis-vaccenoyl-CoA + L-carnitine -> CoA + octadecenoylcarnitine(7)  (endoplasmic reticulum)
   Genes: CRAT

13892. MAR02824, EC 2.3.1.7
   CoA + octadecenoylcarnitine(7) -> cis-vaccenoyl-CoA + L-carnitine  (endoplasmic reticulum)
   Genes: CRAT

13893. MAR02963_EXP_1, EC 6.2.1.3
   AMP + cis-vaccenoyl-CoA + PPi -> ATP + cis-vaccenic acid + CoA  (endoplasmic reticulum)
   Genes: ACSL4

13894. (reversible), EC 6.2.1.3
   ATP + cis-vaccenic acid + CoA -> AMP + cis-vaccenoyl-CoA + PPi  (endoplasmic reticulum)
   Genes: ACSL4

13895. MAR02963_EXP_2, EC 6.2.1.3
   AMP + cis-vaccenoyl-CoA + PPi -> ATP + cis-vaccenic acid + CoA  (endoplasmic reticulum)
   Genes: ACSBG1

13896. (reversible), EC 6.2.1.3
   ATP + cis-vaccenic acid + CoA -> AMP + cis-vaccenoyl-CoA + PPi  (endoplasmic reticulum)
   Genes: ACSBG1

13897. MAR02963_EXP_3, EC 6.2.1.3
   AMP + cis-vaccenoyl-CoA + PPi -> ATP + cis-vaccenic acid + CoA  (endoplasmic reticulum)
   Genes: ACSL3

13898. (reversible), EC 6.2.1.3
   ATP + cis-vaccenic acid + CoA -> AMP + cis-vaccenoyl-CoA + PPi  (endoplasmic reticulum)
   Genes: ACSL3

13899. MAR02963_EXP_4, EC 6.2.1.3
   AMP + cis-vaccenoyl-CoA + PPi -> ATP + cis-vaccenic acid + CoA  (endoplasmic reticulum)
   Genes: ACSBG2

13900. (reversible), EC 6.2.1.3
   ATP + cis-vaccenic acid + CoA -> AMP + cis-vaccenoyl-CoA + PPi  (endoplasmic reticulum)
   Genes: ACSBG2

13901. MAR02963_EXP_5, EC 6.2.1.3
   AMP + cis-vaccenoyl-CoA + PPi -> ATP + cis-vaccenic acid + CoA  (endoplasmic reticulum)
   Genes: SLC27A2

13902. (reversible), EC 6.2.1.3
   ATP + cis-vaccenic acid + CoA -> AMP + cis-vaccenoyl-CoA + PPi  (endoplasmic reticulum)
   Genes: SLC27A2

13903. MAR02963_EXP_6, EC 6.2.1.3
   AMP + cis-vaccenoyl-CoA + PPi -> ATP + cis-vaccenic acid + CoA  (endoplasmic reticulum)
   Genes: ACSL1

13904. (reversible), EC 6.2.1.3
   ATP + cis-vaccenic acid + CoA -> AMP + cis-vaccenoyl-CoA + PPi  (endoplasmic reticulum)
   Genes: ACSL1

13905. MAR02963_EXP_7, EC 6.2.1.3
   AMP + cis-vaccenoyl-CoA + PPi -> ATP + cis-vaccenic acid + CoA  (endoplasmic reticulum)
   Genes: ACSL6

13906. (reversible), EC 6.2.1.3
   ATP + cis-vaccenic acid + CoA -> AMP + cis-vaccenoyl-CoA + PPi  (endoplasmic reticulum)
   Genes: ACSL6

13907. MAR02963_EXP_8, EC 6.2.1.3
   AMP + cis-vaccenoyl-CoA + PPi -> ATP + cis-vaccenic acid + CoA  (endoplasmic reticulum)
   Genes: ACSL5

13908. (reversible), EC 6.2.1.3
   ATP + cis-vaccenic acid + CoA -> AMP + cis-vaccenoyl-CoA + PPi  (endoplasmic reticulum)
   Genes: ACSL5

13909. (reversible), EC 2.3.1.7
   L-carnitine + oleoyl-CoA -> CoA + L-oleoylcarnitine  (endoplasmic reticulum)
   Genes: CRAT

13910. MAR02827, EC 2.3.1.7
   CoA + L-oleoylcarnitine -> L-carnitine + oleoyl-CoA  (endoplasmic reticulum)
   Genes: CRAT

13911. MAR02832, EC 2.3.1.7
   (7Z)-octadecenoyl-CoA + L-carnitine -> CoA + octadecenoylcarnitine(11)  (endoplasmic reticulum)
   Genes: CRAT

13912. (reversible), EC 2.3.1.7
   CoA + octadecenoylcarnitine(11) -> (7Z)-octadecenoyl-CoA + L-carnitine  (endoplasmic reticulum)
   Genes: CRAT

13913. (reversible), EC 2.3.1.7
   L-carnitine + nonadecanoyl-CoA -> CoA + nonadecanoylcarnitine  (endoplasmic reticulum)
   Genes: CRAT

13914. MAR02836, EC 2.3.1.7
   CoA + nonadecanoylcarnitine -> L-carnitine + nonadecanoyl-CoA  (endoplasmic reticulum)
   Genes: CRAT

13915. (reversible), EC 2.3.1.7
   eicosanoyl-CoA + L-carnitine -> CoA + eicosanoylcarnitine  (endoplasmic reticulum)
   Genes: CRAT

13916. MAR02838, EC 2.3.1.7
   CoA + eicosanoylcarnitine -> eicosanoyl-CoA + L-carnitine  (endoplasmic reticulum)
   Genes: CRAT

13917. MAR02966_EXP_1, EC 6.2.1.3
   AMP + eicosanoyl-CoA + PPi -> ATP + CoA + eicosanoate  (endoplasmic reticulum)
   Genes: ACSL4

13918. (reversible), EC 6.2.1.3
   ATP + CoA + eicosanoate -> AMP + eicosanoyl-CoA + PPi  (endoplasmic reticulum)
   Genes: ACSL4

13919. MAR02966_EXP_2, EC 6.2.1.3
   AMP + eicosanoyl-CoA + PPi -> ATP + CoA + eicosanoate  (endoplasmic reticulum)
   Genes: ACSBG1

13920. (reversible), EC 6.2.1.3
   ATP + CoA + eicosanoate -> AMP + eicosanoyl-CoA + PPi  (endoplasmic reticulum)
   Genes: ACSBG1

13921. MAR02966_EXP_3, EC 6.2.1.3
   AMP + eicosanoyl-CoA + PPi -> ATP + CoA + eicosanoate  (endoplasmic reticulum)
   Genes: ACSL3

13922. (reversible), EC 6.2.1.3
   ATP + CoA + eicosanoate -> AMP + eicosanoyl-CoA + PPi  (endoplasmic reticulum)
   Genes: ACSL3

13923. MAR02966_EXP_4, EC 6.2.1.3
   AMP + eicosanoyl-CoA + PPi -> ATP + CoA + eicosanoate  (endoplasmic reticulum)
   Genes: ACSBG2

13924. (reversible), EC 6.2.1.3
   ATP + CoA + eicosanoate -> AMP + eicosanoyl-CoA + PPi  (endoplasmic reticulum)
   Genes: ACSBG2

13925. MAR02966_EXP_5, EC 6.2.1.3
   AMP + eicosanoyl-CoA + PPi -> ATP + CoA + eicosanoate  (endoplasmic reticulum)
   Genes: SLC27A2

13926. (reversible), EC 6.2.1.3
   ATP + CoA + eicosanoate -> AMP + eicosanoyl-CoA + PPi  (endoplasmic reticulum)
   Genes: SLC27A2

13927. MAR02966_EXP_6, EC 6.2.1.3
   AMP + eicosanoyl-CoA + PPi -> ATP + CoA + eicosanoate  (endoplasmic reticulum)
   Genes: ACSL1

13928. (reversible), EC 6.2.1.3
   ATP + CoA + eicosanoate -> AMP + eicosanoyl-CoA + PPi  (endoplasmic reticulum)
   Genes: ACSL1

13929. MAR02966_EXP_7, EC 6.2.1.3
   AMP + eicosanoyl-CoA + PPi -> ATP + CoA + eicosanoate  (endoplasmic reticulum)
   Genes: ACSL6

13930. (reversible), EC 6.2.1.3
   ATP + CoA + eicosanoate -> AMP + eicosanoyl-CoA + PPi  (endoplasmic reticulum)
   Genes: ACSL6

13931. MAR02966_EXP_8, EC 6.2.1.3
   AMP + eicosanoyl-CoA + PPi -> ATP + CoA + eicosanoate  (endoplasmic reticulum)
   Genes: ACSL5

13932. (reversible), EC 6.2.1.3
   ATP + CoA + eicosanoate -> AMP + eicosanoyl-CoA + PPi  (endoplasmic reticulum)
   Genes: ACSL5

13933. MAR02840, EC 2.3.1.7
   (11Z)-eicosenoyl-CoA + L-carnitine -> CoA + eicosenoylcarnitine(9)  (endoplasmic reticulum)
   Genes: CRAT

13934. (reversible), EC 2.3.1.7
   CoA + eicosenoylcarnitine(9) -> (11Z)-eicosenoyl-CoA + L-carnitine  (endoplasmic reticulum)
   Genes: CRAT

13935. MAR02967_EXP_1, EC 6.2.1.3
   (11Z)-eicosenoyl-CoA + AMP + PPi -> ATP + cis-gondoic acid + CoA  (endoplasmic reticulum)
   Genes: ACSL4

13936. (reversible), EC 6.2.1.3
   ATP + cis-gondoic acid + CoA -> (11Z)-eicosenoyl-CoA + AMP + PPi  (endoplasmic reticulum)
   Genes: ACSL4

13937. MAR02967_EXP_2, EC 6.2.1.3
   (11Z)-eicosenoyl-CoA + AMP + PPi -> ATP + cis-gondoic acid + CoA  (endoplasmic reticulum)
   Genes: ACSBG1

13938. (reversible), EC 6.2.1.3
   ATP + cis-gondoic acid + CoA -> (11Z)-eicosenoyl-CoA + AMP + PPi  (endoplasmic reticulum)
   Genes: ACSBG1

13939. MAR02967_EXP_3, EC 6.2.1.3
   (11Z)-eicosenoyl-CoA + AMP + PPi -> ATP + cis-gondoic acid + CoA  (endoplasmic reticulum)
   Genes: ACSL3

13940. (reversible), EC 6.2.1.3
   ATP + cis-gondoic acid + CoA -> (11Z)-eicosenoyl-CoA + AMP + PPi  (endoplasmic reticulum)
   Genes: ACSL3

13941. MAR02967_EXP_4, EC 6.2.1.3
   (11Z)-eicosenoyl-CoA + AMP + PPi -> ATP + cis-gondoic acid + CoA  (endoplasmic reticulum)
   Genes: ACSBG2

13942. (reversible), EC 6.2.1.3
   ATP + cis-gondoic acid + CoA -> (11Z)-eicosenoyl-CoA + AMP + PPi  (endoplasmic reticulum)
   Genes: ACSBG2

13943. MAR02967_EXP_5, EC 6.2.1.3
   (11Z)-eicosenoyl-CoA + AMP + PPi -> ATP + cis-gondoic acid + CoA  (endoplasmic reticulum)
   Genes: SLC27A2

13944. (reversible), EC 6.2.1.3
   ATP + cis-gondoic acid + CoA -> (11Z)-eicosenoyl-CoA + AMP + PPi  (endoplasmic reticulum)
   Genes: SLC27A2

13945. MAR02967_EXP_6, EC 6.2.1.3
   (11Z)-eicosenoyl-CoA + AMP + PPi -> ATP + cis-gondoic acid + CoA  (endoplasmic reticulum)
   Genes: ACSL1

13946. (reversible), EC 6.2.1.3
   ATP + cis-gondoic acid + CoA -> (11Z)-eicosenoyl-CoA + AMP + PPi  (endoplasmic reticulum)
   Genes: ACSL1

13947. MAR02967_EXP_7, EC 6.2.1.3
   (11Z)-eicosenoyl-CoA + AMP + PPi -> ATP + cis-gondoic acid + CoA  (endoplasmic reticulum)
   Genes: ACSL6

13948. (reversible), EC 6.2.1.3
   ATP + cis-gondoic acid + CoA -> (11Z)-eicosenoyl-CoA + AMP + PPi  (endoplasmic reticulum)
   Genes: ACSL6

13949. MAR02967_EXP_8, EC 6.2.1.3
   (11Z)-eicosenoyl-CoA + AMP + PPi -> ATP + cis-gondoic acid + CoA  (endoplasmic reticulum)
   Genes: ACSL5

13950. (reversible), EC 6.2.1.3
   ATP + cis-gondoic acid + CoA -> (11Z)-eicosenoyl-CoA + AMP + PPi  (endoplasmic reticulum)
   Genes: ACSL5

13951. MAR03605_EXP_1
   (11Z)-eicosenoyl-CoA + H+ + malonyl-CoA -> 3-oxo-13cis-docosenoyl-CoA + CO2 + CoA  (endoplasmic reticulum)
   Genes: ELOVL5

13952. MAR03610
   3-oxo-13cis-docosenoyl-CoA + H+ + NADPH -> 3(S)-hydroxy-13-cis-docosenoyl-CoA + NADP+  (endoplasmic reticulum)
   Genes: ELOVL1

13953. (reversible)
   3(S)-hydroxy-13-cis-docosenoyl-CoA + NADP+ -> 3-oxo-13cis-docosenoyl-CoA + H+ + NADPH  (endoplasmic reticulum)
   Genes: ELOVL1

13954. MAR03611
   3(S)-hydroxy-13-cis-docosenoyl-CoA -> H2O + trans,cis-2,13-docosadienoyl-CoA  (endoplasmic reticulum)
   Genes: ELOVL1

13955. (reversible)
   H2O + trans,cis-2,13-docosadienoyl-CoA -> 3(S)-hydroxy-13-cis-docosenoyl-CoA  (endoplasmic reticulum)
   Genes: ELOVL1

13956. MAR03612
   H+ + NADPH + trans,cis-2,13-docosadienoyl-CoA -> (13Z)-docosenoyl-CoA + NADP+  (endoplasmic reticulum)
   Genes: ELOVL1

13957. MAR02854, EC 2.3.1.7
   (13Z)-docosenoyl-CoA + L-carnitine -> CoA + docosenoylcarnitine  (endoplasmic reticulum)
   Genes: CRAT

13958. (reversible), EC 2.3.1.7
   CoA + docosenoylcarnitine -> (13Z)-docosenoyl-CoA + L-carnitine  (endoplasmic reticulum)
   Genes: CRAT

13959. MAR02974_EXP_1, EC 6.2.1.3
   (13Z)-docosenoyl-CoA + AMP + PPi -> ATP + cis-erucic acid + CoA  (endoplasmic reticulum)
   Genes: ACSL4

13960. (reversible), EC 6.2.1.3
   ATP + cis-erucic acid + CoA -> (13Z)-docosenoyl-CoA + AMP + PPi  (endoplasmic reticulum)
   Genes: ACSL4

13961. MAR02974_EXP_2, EC 6.2.1.3
   (13Z)-docosenoyl-CoA + AMP + PPi -> ATP + cis-erucic acid + CoA  (endoplasmic reticulum)
   Genes: ACSBG1

13962. (reversible), EC 6.2.1.3
   ATP + cis-erucic acid + CoA -> (13Z)-docosenoyl-CoA + AMP + PPi  (endoplasmic reticulum)
   Genes: ACSBG1

13963. MAR02974_EXP_3, EC 6.2.1.3
   (13Z)-docosenoyl-CoA + AMP + PPi -> ATP + cis-erucic acid + CoA  (endoplasmic reticulum)
   Genes: ACSL3

13964. (reversible), EC 6.2.1.3
   ATP + cis-erucic acid + CoA -> (13Z)-docosenoyl-CoA + AMP + PPi  (endoplasmic reticulum)
   Genes: ACSL3

13965. MAR02974_EXP_4, EC 6.2.1.3
   (13Z)-docosenoyl-CoA + AMP + PPi -> ATP + cis-erucic acid + CoA  (endoplasmic reticulum)
   Genes: ACSBG2

13966. (reversible), EC 6.2.1.3
   ATP + cis-erucic acid + CoA -> (13Z)-docosenoyl-CoA + AMP + PPi  (endoplasmic reticulum)
   Genes: ACSBG2

13967. MAR02974_EXP_5, EC 6.2.1.3
   (13Z)-docosenoyl-CoA + AMP + PPi -> ATP + cis-erucic acid + CoA  (endoplasmic reticulum)
   Genes: SLC27A2

13968. (reversible), EC 6.2.1.3
   ATP + cis-erucic acid + CoA -> (13Z)-docosenoyl-CoA + AMP + PPi  (endoplasmic reticulum)
   Genes: SLC27A2

13969. MAR02974_EXP_6, EC 6.2.1.3
   (13Z)-docosenoyl-CoA + AMP + PPi -> ATP + cis-erucic acid + CoA  (endoplasmic reticulum)
   Genes: ACSL1

13970. (reversible), EC 6.2.1.3
   ATP + cis-erucic acid + CoA -> (13Z)-docosenoyl-CoA + AMP + PPi  (endoplasmic reticulum)
   Genes: ACSL1

13971. MAR02974_EXP_7, EC 6.2.1.3
   (13Z)-docosenoyl-CoA + AMP + PPi -> ATP + cis-erucic acid + CoA  (endoplasmic reticulum)
   Genes: ACSL6

13972. (reversible), EC 6.2.1.3
   ATP + cis-erucic acid + CoA -> (13Z)-docosenoyl-CoA + AMP + PPi  (endoplasmic reticulum)
   Genes: ACSL6

13973. MAR02974_EXP_8, EC 6.2.1.3
   (13Z)-docosenoyl-CoA + AMP + PPi -> ATP + cis-erucic acid + CoA  (endoplasmic reticulum)
   Genes: ACSL5

13974. (reversible), EC 6.2.1.3
   ATP + cis-erucic acid + CoA -> (13Z)-docosenoyl-CoA + AMP + PPi  (endoplasmic reticulum)
   Genes: ACSL5

13975. MAR03606_EXP_1
   (13Z)-docosenoyl-CoA + H+ + malonyl-CoA -> 3-oxo-cis-15-tetracosaenoyl-CoA + CO2 + CoA  (endoplasmic reticulum)
   Genes: ELOVL5

13976. MAR03615, EC 1.1.1.35
   3-oxo-cis-15-tetracosaenoyl-CoA + H+ + NADPH -> 3(S)-hydroxy-cis-15-tetracosaenoyl-CoA + NADP+  (endoplasmic reticulum)
   Genes: ELOVL1

13977. (reversible), EC 1.1.1.35
   3(S)-hydroxy-cis-15-tetracosaenoyl-CoA + NADP+ -> 3-oxo-cis-15-tetracosaenoyl-CoA + H+ + NADPH  (endoplasmic reticulum)
   Genes: ELOVL1

13978. MAR03616, EC 1.1.1.35
   3(S)-hydroxy-cis-15-tetracosaenoyl-CoA -> H2O + trans,cis-2,15-tetracosadienoyl-CoA  (endoplasmic reticulum)
   Genes: ELOVL1

13979. (reversible), EC 1.1.1.35
   H2O + trans,cis-2,15-tetracosadienoyl-CoA -> 3(S)-hydroxy-cis-15-tetracosaenoyl-CoA  (endoplasmic reticulum)
   Genes: ELOVL1

13980. MAR03617
   H+ + NADPH + trans,cis-2,15-tetracosadienoyl-CoA -> (15Z)-tetracosenoyl-CoA + NADP+  (endoplasmic reticulum)
   Genes: ELOVL1

13981. MAR02914, EC 2.3.1.7
   (15Z)-tetracosenoyl-CoA + L-carnitine -> (15Z)-tetracosenoylcarnitine + CoA  (endoplasmic reticulum)
   Genes: CRAT

13982. (reversible), EC 2.3.1.7
   (15Z)-tetracosenoylcarnitine + CoA -> (15Z)-tetracosenoyl-CoA + L-carnitine  (endoplasmic reticulum)
   Genes: CRAT

13983. MAR02978_EXP_1, EC 6.2.1.3
   (15Z)-tetracosenoyl-CoA + AMP + PPi -> ATP + CoA + nervonic acid  (endoplasmic reticulum)
   Genes: ACSL4

13984. (reversible), EC 6.2.1.3
   ATP + CoA + nervonic acid -> (15Z)-tetracosenoyl-CoA + AMP + PPi  (endoplasmic reticulum)
   Genes: ACSL4

13985. MAR02978_EXP_2, EC 6.2.1.3
   (15Z)-tetracosenoyl-CoA + AMP + PPi -> ATP + CoA + nervonic acid  (endoplasmic reticulum)
   Genes: ACSBG1

13986. (reversible), EC 6.2.1.3
   ATP + CoA + nervonic acid -> (15Z)-tetracosenoyl-CoA + AMP + PPi  (endoplasmic reticulum)
   Genes: ACSBG1

13987. MAR02978_EXP_3, EC 6.2.1.3
   (15Z)-tetracosenoyl-CoA + AMP + PPi -> ATP + CoA + nervonic acid  (endoplasmic reticulum)
   Genes: ACSL3

13988. (reversible), EC 6.2.1.3
   ATP + CoA + nervonic acid -> (15Z)-tetracosenoyl-CoA + AMP + PPi  (endoplasmic reticulum)
   Genes: ACSL3

13989. MAR02978_EXP_4, EC 6.2.1.3
   (15Z)-tetracosenoyl-CoA + AMP + PPi -> ATP + CoA + nervonic acid  (endoplasmic reticulum)
   Genes: ACSBG2

13990. (reversible), EC 6.2.1.3
   ATP + CoA + nervonic acid -> (15Z)-tetracosenoyl-CoA + AMP + PPi  (endoplasmic reticulum)
   Genes: ACSBG2

13991. MAR02978_EXP_5, EC 6.2.1.3
   (15Z)-tetracosenoyl-CoA + AMP + PPi -> ATP + CoA + nervonic acid  (endoplasmic reticulum)
   Genes: SLC27A2